blankName (saracardoso/Metabolic_Models): Estrogen metabolism
Organism: Homo sapiens
62 reactions and 71 genes.

1. MAR02029, EC 1.14.14.1
   2 H+ + O2 + testosterone → 19-hydroxytestosterone + H2O  (cytosol)
   Genes: CYP3A43 or CYP2D6 or CYP3A5 or CYP2C18 or CYP2E1 or CYP2J2 or CYP19A1 or CYP1B1 or CYP2C9 or CYP2C8 or CYP1A1 or CYP1A2 or CYP4B1 or CYP2U1 or CYP3A4 or CYP3A7 or CYP2C19 or CYP2S1 or CYP4F11 or CYP4Z1 or CYP4F12 or CYP4X1 or CYP4F8 or CYP2B6 or CYP2F1 or CYP2A13 or CYP2A7 or CYP2A6 or CYP3A7-CYP3A51P Closed in the default model.

2. MAR02030, EC 1.14.14.1
   19-hydroxytestosterone + 2 H+ + O2 → 19-oxo-testosterone + 2 H2O  (cytosol)
   Genes: CYP3A43 or CYP2D6 or CYP3A5 or CYP2C18 or CYP2E1 or CYP2J2 or CYP19A1 or CYP1B1 or CYP2C9 or CYP2C8 or CYP1A1 or CYP1A2 or CYP4B1 or CYP2U1 or CYP3A4 or CYP3A7 or CYP2C19 or CYP2S1 or CYP4F11 or CYP4Z1 or CYP4F12 or CYP4X1 or CYP4F8 or CYP2B6 or CYP2F1 or CYP2A13 or CYP2A7 or CYP2A6 or CYP3A7-CYP3A51P Closed in the default model.

3. MAR02031, EC 1.14.14.1
   19-oxo-testosterone + NADPH + O2 → estradiol-17beta + formate + H2O + NADP+  (cytosol)
   Genes: CYP3A43 or CYP2D6 or CYP3A5 or CYP2C18 or CYP2E1 or CYP2J2 or CYP19A1 or CYP1B1 or CYP2C9 or CYP2C8 or CYP1A1 or CYP1A2 or CYP4B1 or CYP2U1 or CYP3A4 or CYP3A7 or CYP2C19 or CYP2S1 or CYP4F11 or CYP4Z1 or CYP4F12 or CYP4X1 or CYP4F8 or CYP2B6 or CYP2F1 or CYP2A13 or CYP2A7 or CYP2A6 or CYP3A7-CYP3A51P Closed in the default model.

4. MAR02042, EC 1.14.14.1
   estradiol-17beta + H+ + NADPH + O2 → 2-hydroxyestradiol-17beta + H2O + NADP+  (cytosol)
   Genes: CYP3A43 or CYP2D6 or CYP3A5 or CYP2C18 or CYP2E1 or CYP2J2 or CYP19A1 or CYP1B1 or CYP2C9 or CYP2C8 or CYP1A1 or CYP1A2 or CYP4B1 or CYP2U1 or CYP3A4 or CYP3A7 or CYP2C19 or CYP2S1 or CYP4F11 or CYP4Z1 or CYP4F12 or CYP4X1 or CYP4F8 or CYP2B6 or CYP2F1 or CYP2A13 or CYP2A7 or CYP2A6
   Evidence: PMID 9380738

5. MAR02044, EC 2.1.1.6
   2-hydroxy-3-methoxy-17beta-estradiol + H+ + SAH ⇌ 2-hydroxyestradiol-17beta + SAM  (cytosol)
   Genes: COMT or LRRC51 or TOMT
   Evidence: PMID 9380738, 11559542, 9380738, 11559542, 11559542, 9380738, 9380738, 11559542

6. MAR02045, EC 2.1.1.6
   2-hydroxyestradiol-17beta + SAM ⇌ 2-methoxyestradiol-17beta + H+ + SAH  (cytosol)
   Genes: COMT or LRRC51 or TOMT
   Evidence: PMID 11559542

7. MAR02099, EC 1.11.1.7, 1.11.1.8, 1.11.2.2
   17beta-estradiol-2,3-semiquinone + 2 H2O ⇌ 2-hydroxyestradiol-17beta + H+ + H2O2  (cytosol)
   Genes: MPO or TPO or PRDX6 or EPX or LPO

8. MAR02046, EC 1.14.13.67
   estradiol-17beta + H+ + NADPH + O2 → 4-hydroxy-17beta-estradiol + H2O + NADP+  (cytosol)
   Genes: CYP3A4
   Evidence: PMID 1449532, 9380738, 9380738, 1449532, 1449532, 9380738, 9380738, 1449532 Closed in the default model.

9. MAR02048, EC 2.1.1.6
   4-hydroxy-17beta-estradiol + SAM ⇌ 4-methoxy-17beta-estradiol + H+ + SAH  (cytosol)
   Genes: COMT or LRRC51 or TOMT
   Evidence: PMID 9380738, 11559542, 11559542, 11559542, 11559542, 9380738, 9380738, 9380738

10. MAR02088, EC 1.11.1.7, 1.11.1.8, 1.11.2.2
   17beta-estradiol-3,4-semiquinone + 2 H2O ⇌ 4-hydroxy-17beta-estradiol + H2O2  (cytosol)
   Genes: MPO or TPO or PRDX6 or EPX or LPO

11. MAR02032, EC 1.14.14.1
   4-androstene-3,17-dione + 2 H+ + O2 → 19-hydroxyandrostenedione + H2O  (cytosol)
   Genes: CYP3A43 or CYP2D6 or CYP3A5 or CYP2C18 or CYP2E1 or CYP2J2 or CYP19A1 or CYP1B1 or CYP2C9 or CYP2C8 or CYP1A1 or CYP1A2 or CYP4B1 or CYP2U1 or CYP3A4 or CYP3A7 or CYP2C19 or CYP2S1 or CYP4F11 or CYP4Z1 or CYP4F12 or CYP4X1 or CYP4F8 or CYP2B6 or CYP2F1 or CYP2A13 or CYP2A7 or CYP2A6 or CYP3A7-CYP3A51P Closed in the default model.

12. MAR02033, EC 1.14.14.1
   19-hydroxyandrostenedione + 2 H+ + O2 → 19-oxoandrostenedione + 2 H2O  (cytosol)
   Genes: CYP3A43 or CYP2D6 or CYP3A5 or CYP2C18 or CYP2E1 or CYP2J2 or CYP19A1 or CYP1B1 or CYP2C9 or CYP2C8 or CYP1A1 or CYP1A2 or CYP4B1 or CYP2U1 or CYP3A4 or CYP3A7 or CYP2C19 or CYP2S1 or CYP4F11 or CYP4Z1 or CYP4F12 or CYP4X1 or CYP4F8 or CYP2B6 or CYP2F1 or CYP2A13 or CYP2A7 or CYP2A6 or CYP3A7-CYP3A51P Closed in the default model.

13. MAR02034, EC 1.14.14.1
   19-oxoandrostenedione + NADPH + O2 → estrone + formate + H2O + NADP+  (cytosol)
   Genes: CYP3A43 or CYP2D6 or CYP3A5 or CYP2C18 or CYP2E1 or CYP2J2 or CYP19A1 or CYP1B1 or CYP2C9 or CYP2C8 or CYP1A1 or CYP1A2 or CYP4B1 or CYP2U1 or CYP3A4 or CYP3A7 or CYP2C19 or CYP2S1 or CYP4F11 or CYP4Z1 or CYP4F12 or CYP4X1 or CYP4F8 or CYP2B6 or CYP2F1 or CYP2A13 or CYP2A7 or CYP2A6 or CYP3A7-CYP3A51P Closed in the default model.

14. MAR02036, EC 1.1.1.62
   estrone + H+ + NADPH → estradiol-17beta + NADP+  (cytosol)
   Genes: HSD17B6 or HSD17B2 or HSD17B1 or HSD17B7 or HSD17B12 or HSD17B11 or HSD17B8
   Evidence: PMID 19027824 Closed in the default model.

15. MAR02037, EC 2.8.2.4
   estrone + PAPS → estrone 3-sulfate + H+ + PAP  (cytosol)
   Genes: SULT1E1 or SULT1A1 or SULT1A3 Closed in the default model.

16. MAR02038, EC 3.1.6.1, 3.1.6.2
   estrone 3-sulfate + H2O → estrone + H+ + sulfate  (cytosol)
   Genes: ARSD or STS or ARSL

17. MAR02049, EC 1.14.13.67
   estrone + H+ + NADPH + O2 → 4-hydroxyestrone + H2O + NADP+  (cytosol)
   Genes: CYP3A4
   Evidence: PMID 9380738, 1449532, 9380738, 9380738, 9380738, 1449532, 1449532, 1449532

18. MAR02052, EC 2.1.1.6
   4-hydroxyestrone + SAM ⇌ 4-methoxyestrone + H+ + SAH  (cytosol)
   Genes: COMT or LRRC51 or TOMT
   Evidence: PMID 9380738, 11559542, 11559542, 11559542, 9380738, 11559542, 9380738, 9380738

19. MAR02076, EC 1.11.1.7, 1.11.1.8, 1.11.2.2
   4-hydroxyestrone + H+ + H2O2 ⇌ estrone-3,4-semiquinone + 2 H2O  (cytosol)
   Genes: MPO or TPO or PRDX6 or EPX or LPO

20. MAR02079
   estrone-3,4-semiquinone + O2 → estrone-3,4-quinone + H+ + O2-  (cytosol)
   Evidence: PMID 9380738, 9380738, 9380738

21. MAR02083, EC 2.5.1.18
   4-hydroxyestrone-2-S-glutathione ⇌ estrone-3,4-quinone + GSH  (cytosol)
   Genes: MGST1 or GSTO2 or GSTP1 or MGST2 or GSTT2 or GSTZ1 or GSTT2B or GSTM1 or GSTM5 or GSTM3 or MGST3 or GSTO1 or HPGDS or GSTM4 or GSTA4 or GSTA3 or GSTA5 or GSTK1 or GSTM2 or GSTA1 or GSTA2
   Evidence: PMID 9380738, 12119004, 12119004, 12119004, 9380738, 12119004, 9380738, 9380738

22. MAR02068, EC 2.5.1.18
   2-hydroxyestrone-1-S-glutathione ⇌ estrone-2,3-quinone + GSH  (cytosol)
   Genes: MGST1 or GSTO2 or GSTP1 or MGST2 or GSTT2 or GSTZ1 or GSTT2B or GSTM1 or GSTM5 or GSTM3 or MGST3 or GSTO1 or HPGDS or GSTM4 or GSTA4 or GSTA3 or GSTA5 or GSTK1 or GSTM2 or GSTA1 or GSTA2
   Evidence: PMID 9380738, 12119004, 12119004, 12119004, 12119004, 9380738, 9380738, 9380738

23. MAR02072, EC 2.5.1.18
   2-hydroxyestrone-4-S-glutathione ⇌ estrone-2,3-quinone + GSH  (cytosol)
   Genes: MGST1 or GSTO2 or GSTP1 or MGST2 or GSTT2 or GSTZ1 or GSTT2B or GSTM1 or GSTM5 or GSTM3 or MGST3 or GSTO1 or HPGDS or GSTM4 or GSTA4 or GSTA3 or GSTA5 or GSTK1 or GSTM2 or GSTA1 or GSTA2
   Evidence: PMID 9380738

24. MAR02095, EC 2.5.1.18
   17beta-estradiol-3,4-quinone + GSH ⇌ 4-hydroxy-17beta-estradiol-2-S-glutathione  (cytosol)
   Genes: MGST1 or GSTO2 or GSTP1 or MGST2 or GSTT2 or GSTZ1 or GSTT2B or GSTM1 or GSTM5 or GSTM3 or MGST3 or GSTO1 or HPGDS or GSTM4 or GSTA4 or GSTA3 or GSTA5 or GSTK1 or GSTM2 or GSTA1 or GSTA2
   Evidence: PMID 12119004, 9380738, 9380738, 12119004, 9380738, 12119004, 9380738, 12119004

25. MAR02106, EC 2.5.1.18
   17beta-estradiol-2,3-quinone + GSH ⇌ 2-hydroxy-17beta-estradiol-4-S-glutathione  (cytosol)
   Genes: MGST1 or GSTO2 or GSTP1 or MGST2 or GSTT2 or GSTZ1 or GSTT2B or GSTM1 or GSTM5 or GSTM3 or MGST3 or GSTO1 or HPGDS or GSTM4 or GSTA4 or GSTA3 or GSTA5 or GSTK1 or GSTM2 or GSTA1 or GSTA2
   Evidence: PMID 9705753

26. MAR02110, EC 2.5.1.18
   17beta-estradiol-2,3-quinone + GSH ⇌ 2-hydroxy-17beta-estradiol-1-S-glutathione  (cytosol)
   Genes: MGST1 or GSTO2 or GSTP1 or MGST2 or GSTT2 or GSTZ1 or GSTT2B or GSTM1 or GSTM5 or GSTM3 or MGST3 or GSTO1 or HPGDS or GSTM4 or GSTA4 or GSTA3 or GSTA5 or GSTK1 or GSTM2 or GSTA1 or GSTA2
   Evidence: PMID 9380738

27. MAR02053, EC 1.14.14.1
   estrone + H+ + NADPH + O2 → 16alpha-hydroxyestrone + H2O + NADP+  (cytosol)
   Genes: CYP3A43 or CYP2D6 or CYP3A5 or CYP2C18 or CYP2E1 or CYP2J2 or CYP19A1 or CYP1B1 or CYP2C9 or CYP2C8 or CYP1A1 or CYP1A2 or CYP4B1 or CYP2U1 or CYP3A4 or CYP3A7 or CYP2C19 or CYP2S1 or CYP4F11 or CYP4Z1 or CYP4F12 or CYP4X1 or CYP4F8 or CYP2B6 or CYP2F1 or CYP2A13 or CYP2A7 or CYP2A6
   Evidence: PMID 12038704, 10337002 Closed in the default model.

28. MAR02055, EC 1.14.13.67
   estrone + H+ + NADPH + O2 → 2-hydroxyestrone + H2O + NADP+  (cytosol)
   Genes: CYP3A4
   Evidence: PMID 9380738, 1449532, 9380738, 1449532, 9380738, 1449532, 9380738, 1449532

29. MAR02058, EC 2.1.1.6
   2-hydroxyestrone + SAM ⇌ 2-methoxyestrone + H+ + SAH  (cytosol)
   Genes: COMT or LRRC51 or TOMT
   Evidence: PMID 11559542, 9380738, 11559542, 9380738, 9380738, 11559542, 11559542, 9380738

30. MAR02060, EC 2.1.1.6
   2-hydroxy-3-methoxyestrone + H+ + SAH ⇌ 2-hydroxyestrone + SAM  (cytosol)
   Genes: COMT or LRRC51 or TOMT
   Evidence: PMID 9380738, 9380738, 11559542, 11559542, 9380738, 9380738, 11559542, 11559542

31. MAR02061, EC 1.11.1.7, 1.11.1.8, 1.11.2.2
   2-hydroxyestrone + H+ + H2O2 ⇌ estrone-2,3-semiquinone + 2 H2O  (cytosol)
   Genes: MPO or TPO or PRDX6 or EPX or LPO

32. MAR02064
   estrone-2,3-semiquinone + O2 → estrone-2,3-quinone + H+ + O2-  (cytosol)
   Evidence: PMID 9380738, 9380738, 9380738

33. MAR02043, EC 1.14.14.1
   estradiol-17beta + H+ + NADPH + O2 → 2-hydroxyestradiol-17beta + H2O + NADP+  (endoplasmic reticulum)
   Genes: CYP3A43 or CYP2D6 or CYP3A5 or CYP2C18 or CYP2E1 or CYP2J2 or CYP19A1 or CYP1B1 or CYP2C9 or CYP2C8 or CYP1A1 or CYP1A2 or CYP4B1 or CYP2U1 or CYP3A4 or CYP3A7 or CYP2C19 or CYP2S1 or CYP4F11 or CYP4Z1 or CYP4F12 or CYP4X1 or CYP4F8 or CYP2B6 or CYP2F1 or CYP2A13 or CYP2A7 or CYP2A6
   Evidence: PMID 9380738

34. MAR02047, EC 1.14.13.67
   estradiol-17beta + H+ + NADPH + O2 → 4-hydroxy-17beta-estradiol + H2O + NADP+  (endoplasmic reticulum)
   Genes: CYP3A4
   Evidence: PMID 1449532, 9380738, 9380738, 1449532, 1449532, 9380738, 9380738, 1449532 Closed in the default model.

35. MAR02051, EC 1.14.13.67
   estrone + H+ + NADPH + O2 → 4-hydroxyestrone + H2O + NADP+  (endoplasmic reticulum)
   Genes: CYP3A4
   Evidence: PMID 9380738, 1449532, 9380738, 9380738, 9380738, 1449532, 1449532, 1449532

36. MAR02078, EC 1.11.1.7, 1.11.1.8, 1.11.2.2
   4-hydroxyestrone + H+ + H2O2 ⇌ estrone-3,4-semiquinone + 2 H2O  (endoplasmic reticulum)
   Genes: MPO or TPO or PRDX6 or EPX or LPO

37. MAR02054, EC 1.14.14.1
   estrone + H+ + NADPH + O2 → 16alpha-hydroxyestrone + H2O + NADP+  (endoplasmic reticulum)
   Genes: CYP3A43 or CYP2D6 or CYP3A5 or CYP2C18 or CYP2E1 or CYP2J2 or CYP19A1 or CYP1B1 or CYP2C9 or CYP2C8 or CYP1A1 or CYP1A2 or CYP4B1 or CYP2U1 or CYP3A4 or CYP3A7 or CYP2C19 or CYP2S1 or CYP4F11 or CYP4Z1 or CYP4F12 or CYP4X1 or CYP4F8 or CYP2B6 or CYP2F1 or CYP2A13 or CYP2A7 or CYP2A6
   Evidence: PMID 12038704, 10337002

38. MAR02057, EC 1.14.13.67
   estrone + H+ + NADPH + O2 → 2-hydroxyestrone + H2O + NADP+  (endoplasmic reticulum)
   Genes: CYP3A4
   Evidence: PMID 9380738, 1449532, 9380738, 1449532, 9380738, 1449532, 9380738, 1449532

39. MAR02059, EC 2.1.1.6
   2-hydroxyestrone + SAM ⇌ 2-methoxyestrone + H+ + SAH  (endoplasmic reticulum)
   Genes: COMT or LRRC51 or TOMT
   Evidence: PMID 11559542, 9380738, 11559542, 9380738, 9380738, 11559542, 11559542, 9380738

40. MAR02063, EC 1.11.1.7, 1.11.1.8, 1.11.2.2
   2-hydroxyestrone + H+ + H2O2 ⇌ estrone-2,3-semiquinone + 2 H2O  (endoplasmic reticulum)
   Genes: MPO or TPO or PRDX6 or EPX or LPO

41. MAR02069, EC 2.5.1.18
   2-hydroxyestrone-1-S-glutathione ⇌ estrone-2,3-quinone + GSH  (mitochondria)
   Genes: MGST1 or GSTO2 or GSTP1 or MGST2 or GSTT2 or GSTZ1 or GSTT2B or GSTM1 or GSTM5 or GSTM3 or MGST3 or GSTO1 or HPGDS or GSTM4 or GSTA4 or GSTA3 or GSTA5 or GSTK1 or GSTM2 or GSTA1 or GSTA2
   Evidence: PMID 9380738, 12119004, 12119004, 12119004, 12119004, 9380738, 9380738, 9380738

42. MAR02073, EC 2.5.1.18
   2-hydroxyestrone-4-S-glutathione ⇌ estrone-2,3-quinone + GSH  (mitochondria)
   Genes: MGST1 or GSTO2 or GSTP1 or MGST2 or GSTT2 or GSTZ1 or GSTT2B or GSTM1 or GSTM5 or GSTM3 or MGST3 or GSTO1 or HPGDS or GSTM4 or GSTA4 or GSTA3 or GSTA5 or GSTK1 or GSTM2 or GSTA1 or GSTA2
   Evidence: PMID 9380738

43. MAR02084, EC 2.5.1.18
   4-hydroxyestrone-2-S-glutathione ⇌ estrone-3,4-quinone + GSH  (mitochondria)
   Genes: MGST1 or GSTO2 or GSTP1 or MGST2 or GSTT2 or GSTZ1 or GSTT2B or GSTM1 or GSTM5 or GSTM3 or MGST3 or GSTO1 or HPGDS or GSTM4 or GSTA4 or GSTA3 or GSTA5 or GSTK1 or GSTM2 or GSTA1 or GSTA2
   Evidence: PMID 9380738, 12119004, 12119004, 12119004, 9380738, 12119004, 9380738, 9380738

44. MAR02096, EC 2.5.1.18
   17beta-estradiol-3,4-quinone + GSH ⇌ 4-hydroxy-17beta-estradiol-2-S-glutathione  (mitochondria)
   Genes: MGST1 or GSTO2 or GSTP1 or MGST2 or GSTT2 or GSTZ1 or GSTT2B or GSTM1 or GSTM5 or GSTM3 or MGST3 or GSTO1 or HPGDS or GSTM4 or GSTA4 or GSTA3 or GSTA5 or GSTK1 or GSTM2 or GSTA1 or GSTA2
   Evidence: PMID 12119004, 9380738, 9380738, 12119004, 9380738, 12119004, 9380738, 12119004

45. MAR02107, EC 2.5.1.18
   17beta-estradiol-2,3-quinone + GSH ⇌ 2-hydroxy-17beta-estradiol-4-S-glutathione  (mitochondria)
   Genes: MGST1 or GSTO2 or GSTP1 or MGST2 or GSTT2 or GSTZ1 or GSTT2B or GSTM1 or GSTM5 or GSTM3 or MGST3 or GSTO1 or HPGDS or GSTM4 or GSTA4 or GSTA3 or GSTA5 or GSTK1 or GSTM2 or GSTA1 or GSTA2
   Evidence: PMID 9705753

46. MAR02111, EC 2.5.1.18
   17beta-estradiol-2,3-quinone + GSH ⇌ 2-hydroxy-17beta-estradiol-1-S-glutathione  (mitochondria)
   Genes: MGST1 or GSTO2 or GSTP1 or MGST2 or GSTT2 or GSTZ1 or GSTT2B or GSTM1 or GSTM5 or GSTM3 or MGST3 or GSTO1 or HPGDS or GSTM4 or GSTA4 or GSTA3 or GSTA5 or GSTK1 or GSTM2 or GSTA1 or GSTA2
   Evidence: PMID 9380738

47. MAR02070, EC 2.5.1.18
   2-hydroxyestrone-1-S-glutathione ⇌ estrone-2,3-quinone + GSH  (endoplasmic reticulum)
   Genes: MGST1 or GSTO2 or GSTP1 or MGST2 or GSTT2 or GSTZ1 or GSTT2B or GSTM1 or GSTM5 or GSTM3 or MGST3 or GSTO1 or HPGDS or GSTM4 or GSTA4 or GSTA3 or GSTA5 or GSTK1 or GSTM2 or GSTA1 or GSTA2
   Evidence: PMID 9380738, 12119004, 12119004, 12119004, 12119004, 9380738, 9380738, 9380738

48. MAR02074, EC 2.5.1.18
   2-hydroxyestrone-4-S-glutathione ⇌ estrone-2,3-quinone + GSH  (endoplasmic reticulum)
   Genes: MGST1 or GSTO2 or GSTP1 or MGST2 or GSTT2 or GSTZ1 or GSTT2B or GSTM1 or GSTM5 or GSTM3 or MGST3 or GSTO1 or HPGDS or GSTM4 or GSTA4 or GSTA3 or GSTA5 or GSTK1 or GSTM2 or GSTA1 or GSTA2
   Evidence: PMID 9380738

49. MAR02085, EC 2.5.1.18
   4-hydroxyestrone-2-S-glutathione ⇌ estrone-3,4-quinone + GSH  (endoplasmic reticulum)
   Genes: MGST1 or GSTO2 or GSTP1 or MGST2 or GSTT2 or GSTZ1 or GSTT2B or GSTM1 or GSTM5 or GSTM3 or MGST3 or GSTO1 or HPGDS or GSTM4 or GSTA4 or GSTA3 or GSTA5 or GSTK1 or GSTM2 or GSTA1 or GSTA2
   Evidence: PMID 9380738, 12119004, 12119004, 12119004, 9380738, 12119004, 9380738, 9380738

50. MAR02097, EC 2.5.1.18
   17beta-estradiol-3,4-quinone + GSH ⇌ 4-hydroxy-17beta-estradiol-2-S-glutathione  (endoplasmic reticulum)
   Genes: MGST1 or GSTO2 or GSTP1 or MGST2 or GSTT2 or GSTZ1 or GSTT2B or GSTM1 or GSTM5 or GSTM3 or MGST3 or GSTO1 or HPGDS or GSTM4 or GSTA4 or GSTA3 or GSTA5 or GSTK1 or GSTM2 or GSTA1 or GSTA2
   Evidence: PMID 12119004, 9380738, 9380738, 12119004, 9380738, 12119004, 9380738, 12119004

51. MAR02108, EC 2.5.1.18
   17beta-estradiol-2,3-quinone + GSH ⇌ 2-hydroxy-17beta-estradiol-4-S-glutathione  (endoplasmic reticulum)
   Genes: MGST1 or GSTO2 or GSTP1 or MGST2 or GSTT2 or GSTZ1 or GSTT2B or GSTM1 or GSTM5 or GSTM3 or MGST3 or GSTO1 or HPGDS or GSTM4 or GSTA4 or GSTA3 or GSTA5 or GSTK1 or GSTM2 or GSTA1 or GSTA2
   Evidence: PMID 9705753

52. MAR02112, EC 2.5.1.18
   17beta-estradiol-2,3-quinone + GSH ⇌ 2-hydroxy-17beta-estradiol-1-S-glutathione  (endoplasmic reticulum)
   Genes: MGST1 or GSTO2 or GSTP1 or MGST2 or GSTT2 or GSTZ1 or GSTT2B or GSTM1 or GSTM5 or GSTM3 or MGST3 or GSTO1 or HPGDS or GSTM4 or GSTA4 or GSTA3 or GSTA5 or GSTK1 or GSTM2 or GSTA1 or GSTA2
   Evidence: PMID 9380738

53. MAR02071, EC 2.5.1.18
   2-hydroxyestrone-1-S-glutathione ⇌ estrone-2,3-quinone + GSH  (peroxisome)
   Genes: MGST1 or GSTO2 or GSTP1 or MGST2 or GSTT2 or GSTZ1 or GSTT2B or GSTM1 or GSTM5 or GSTM3 or MGST3 or GSTO1 or HPGDS or GSTM4 or GSTA4 or GSTA3 or GSTA5 or GSTK1 or GSTM2 or GSTA1 or GSTA2
   Evidence: PMID 9380738, 12119004, 12119004, 12119004, 12119004, 9380738, 9380738, 9380738

54. MAR02075, EC 2.5.1.18
   2-hydroxyestrone-4-S-glutathione ⇌ estrone-2,3-quinone + GSH  (peroxisome)
   Genes: MGST1 or GSTO2 or GSTP1 or MGST2 or GSTT2 or GSTZ1 or GSTT2B or GSTM1 or GSTM5 or GSTM3 or MGST3 or GSTO1 or HPGDS or GSTM4 or GSTA4 or GSTA3 or GSTA5 or GSTK1 or GSTM2 or GSTA1 or GSTA2
   Evidence: PMID 9380738

55. MAR02086, EC 2.5.1.18
   4-hydroxyestrone-2-S-glutathione ⇌ estrone-3,4-quinone + GSH  (peroxisome)
   Genes: MGST1 or GSTO2 or GSTP1 or MGST2 or GSTT2 or GSTZ1 or GSTT2B or GSTM1 or GSTM5 or GSTM3 or MGST3 or GSTO1 or HPGDS or GSTM4 or GSTA4 or GSTA3 or GSTA5 or GSTK1 or GSTM2 or GSTA1 or GSTA2
   Evidence: PMID 9380738, 12119004, 12119004, 12119004, 9380738, 12119004, 9380738, 9380738

56. MAR02098, EC 2.5.1.18
   17beta-estradiol-3,4-quinone + GSH ⇌ 4-hydroxy-17beta-estradiol-2-S-glutathione  (peroxisome)
   Genes: MGST1 or GSTO2 or GSTP1 or MGST2 or GSTT2 or GSTZ1 or GSTT2B or GSTM1 or GSTM5 or GSTM3 or MGST3 or GSTO1 or HPGDS or GSTM4 or GSTA4 or GSTA3 or GSTA5 or GSTK1 or GSTM2 or GSTA1 or GSTA2
   Evidence: PMID 12119004, 9380738, 9380738, 12119004, 9380738, 12119004, 9380738, 12119004

57. MAR02109, EC 2.5.1.18
   17beta-estradiol-2,3-quinone + GSH ⇌ 2-hydroxy-17beta-estradiol-4-S-glutathione  (peroxisome)
   Genes: MGST1 or GSTO2 or GSTP1 or MGST2 or GSTT2 or GSTZ1 or GSTT2B or GSTM1 or GSTM5 or GSTM3 or MGST3 or GSTO1 or HPGDS or GSTM4 or GSTA4 or GSTA3 or GSTA5 or GSTK1 or GSTM2 or GSTA1 or GSTA2
   Evidence: PMID 9705753

58. MAR02113, EC 2.5.1.18
   17beta-estradiol-2,3-quinone + GSH ⇌ 2-hydroxy-17beta-estradiol-1-S-glutathione  (peroxisome)
   Genes: MGST1 or GSTO2 or GSTP1 or MGST2 or GSTT2 or GSTZ1 or GSTT2B or GSTM1 or GSTM5 or GSTM3 or MGST3 or GSTO1 or HPGDS or GSTM4 or GSTA4 or GSTA3 or GSTA5 or GSTK1 or GSTM2 or GSTA1 or GSTA2
   Evidence: PMID 9380738

59. MAR02089, EC 1.11.1.7, 1.11.1.8, 1.11.2.2
   17beta-estradiol-3,4-semiquinone + 2 H2O ⇌ 4-hydroxy-17beta-estradiol + H2O2  (lysosome)
   Genes: MPO or TPO or PRDX6 or EPX or LPO

60. MAR02091
   17beta-estradiol-3,4-semiquinone + O2 → 17beta-estradiol-3,4-quinone + O2-  (cytosol)
   Evidence: PMID 9380738, 9380738, 9380738

61. MAR02100, EC 1.11.1.7, 1.11.1.8, 1.11.2.2
   17beta-estradiol-2,3-semiquinone + 2 H2O ⇌ 2-hydroxyestradiol-17beta + H+ + H2O2  (lysosome)
   Genes: MPO or TPO or PRDX6 or EPX or LPO

62. MAR02102
   17beta-estradiol-2,3-semiquinone + O2 → 17beta-estradiol-2,3-quinone + H+ + O2-  (cytosol)
   Evidence: PMID 9380738, 9380738, 9380738